Ketone body biosynthesis, acetyl-CoA => acetoacetate/3-hydroxybutyrate/acetone in an organism or community that the file does not name
Subsystem of kegg_model (ArnaudBelcour/kegg2bipartitegraph), a genome-scale metabolic model of an organism or community that the file does not name. It holds 5 reactions and 9 genes.

- (R)-3-Hydroxybutanoate + NAD+ => Acetoacetate + NADH + H+ in the cytosol. (R)-3-hydroxybutanoate:NAD+ oxidoreductase, encoded by K00019.
- Acetoacetate => Acetone + CO2 in the cytosol. acetoacetate carboxy-lyase (acetone-forming), encoded by K01574.
- (S)-3-Hydroxy-3-methylglutaryl-CoA => Acetyl-CoA + Acetoacetate in the cytosol. (S)-3-hydroxy-3-methylglutaryl-CoA acetoacetate-lyase (acetyl-CoA-forming), encoded by K01640.
- 2 Acetyl-CoA => CoA + Acetoacetyl-CoA in the cytosol. acetyl-CoA:acetyl-CoA C-acetyltransferase, encoded by K00626 or K00632 or K07508 or K07509 or K07513.
- (S)-3-Hydroxy-3-methylglutaryl-CoA + CoA => Acetyl-CoA + H2O + Acetoacetyl-CoA in the cytosol. acetyl-CoA:acetoacetyl-CoA C-acetyltransferase (thioester-hydrolysing, carboxymethyl-forming), encoded by K01641.

Genes: K00019, K01640, K01641, K00626, K00632, K07508, K07509, K07513, K01574